Nucleotide interconversion in Escherichia coli KTE88
Subsystem of AGORA2 Escherichia coli KTE88, a genome-scale metabolic model of Escherichia coli KTE88, version 2.01. It holds 86 reactions and 76 genes.

reaction | equation | compartment | EC | gene rule | PMID
23PDE2: 2,3-Cyclic UMP 3-nucleotidohydrolase | 2,3-cyclic UMP(1-) + H2O -> 3-UMP(2-) + H+ | cytosol | 3.1.4.16 | WGS_RS02740 | -
23PDE4: 2,3-Cyclic CMP 3-nucleotidohydrolase | 2,3-Cyclic CMP + H2O -> 3-cmp + H+ | cytosol | 3.1.4.16 | WGS_RS02740 | -
23PDE7: 2,3-Cyclic AMP 3-nucleotidohydrolase | 2,3-Cyclic AMP + H2O -> 3-AMP(2-) + H+ | cytosol | 3.1.4.16 | WGS_RS02740 | -
23PDE9: 2,3-Cyclic GMP 3-nucleotidohydrolase | 2,3-Cyclic GMP + H2O -> 3-GMP + H+ | cytosol | 3.1.4.16 | WGS_RS02740 | -
ADK1: Adenylate Kinase | AMP + ATP <-> 2 ADP | cytosol | 2.7.4.3 | 1169366.3.354_17.peg | -
ADK3: Adentylate Kinase (GTP) | AMP + GTP <-> ADP + GDP | cytosol | 2.7.4.10, 2.7.4.4 | 1169366.3.354_17.peg | -
ADNCYC: Adenylate Cyclase | ATP -> 3,5-cyclic AMP(1-) + Diphosphate | cytosol | 4.6.1.1 | (WP_000281691.1 or WGS_RS05000 or WGS_RS08780) or (WP_000281691.1 or WGS_RS08780 or WGS_RS05000) | -
PDE1: 3, 5-Cyclic-Nucleotide Phosphodiesterase | 3,5-cyclic AMP(1-) + H2O -> AMP + H+ | cytosol | 3.1.4.17, 3.1.4.53 | WGS_RS08890 | -
ADPRDP: ADPribose Diphosphatase | ADPribose + H2O -> AMP + 2 H+ + alpha-D-Ribose 5-phosphate | cytosol | 3.6.1.13 | WGS_RS08880 or WP_000917117.1 | -
AMPN: AMP nucleosidase | AMP + H2O -> Adenine + alpha-D-Ribose 5-phosphate | cytosol | 3.2.2.4 | WP_001060232.1 or WGS_RS14275 | -
ADD: adenine deaminase | Adenine + H2O + H+ -> Hypoxanthine + Ammonium | cytosol | 3.5.4.2 | WP_001065685.1 or WGS_RS05630 | -
HXAND: hypoxanthine dehydrogenase | H2O + Hypoxanthine + NAD+ -> H+ + NADH + Xanthine | cytosol | 1.17.1.4 | WGS_RS09935 or WGS_RS09930 or WGS_RS09925 | -
PUNP7: Purine-Nucleoside Phosphorylase (Xanthosine) | phosphate + xanthosine <-> alpha-D-Ribose 1-phosphate + Xanthine | cytosol | 2.4.2.-, 2.4.2.1 | WGS_RS01635 or WGS_RS12170 or (WP_000283878.1 or WP_000224879.1) | -
PUNP1: Purine-Nucleoside Phosphorylase (Adenosine) | Adenosine + phosphate <-> Adenine + alpha-D-Ribose 1-phosphate | cytosol | 2.4.2.1 | WGS_RS01635 or WGS_RS12170 or (WP_000283878.1 or WP_000224879.1) | -
AP4AH: Ap4A hydrolase | P(1),P(4)-bis(5-adenosyl) tetraphosphate(4-) + H2O -> 2 ADP + 2 H+ | cytosol | 3.6.1.41 | WGS_RS01295 | -
BPNT: 3, 5-Bisphosphate Nucleotidase | H2O + adenosine 3,5-bismonophosphate(4-) -> AMP + phosphate | cytosol | 3.1.3.7, 3.1.3.97 | WGS_RS02735 | -
CNNH: 3,5-Cyclic-nucleotide 5-nucleotidohydrolase | 3,5-Cyclic nucleotide + H2O <-> Nucleoside 5-phosphate | cytosol | - | WGS_RS08890 | -
CYTDK1: ATPcytidine 5-Phosphotransferase | ATP + Cytidine -> ADP + CMP + H+ | cytosol | 2.7.1.213, 2.7.1.48 | WGS_RS13720 or WP_001295424.1 or (WP_001350149.1 or WGS_RS10290) | -
CYTDK2: cytidine kinase (GTP) | Cytidine + GTP -> CMP + GDP + H+ | cytosol | 2.7.1.213, 2.7.1.48 | WGS_RS13720 or WP_001295424.1 or (WGS_RS10290 or WP_001350149.1) | -
CYTK1: Cytidylate Kinase (CMP) | ATP + CMP <-> ADP + CDP | cytosol | 2.7.4.14, 2.7.4.25 | WGS_RS19305 or WP_000125016.1 | -
ADK5: adenylate kinase (CTP) | AMP + CTP <-> ADP + CDP | cytosol | - | 1169366.3.354_17.peg | -
NDPK3: Nucleoside-Diphosphate Kinase (ATP:CDP) | ATP + CDP <-> ADP + CTP | cytosol | 2.7.4.6 | WGS_RS11700 or WP_000963841.1 | -
DCTPD2: dCTP deaminase | CTP + H2O + H+ -> Ammonium + UTP | cytosol | 3.5.4.13 | WP_001234767.1 or WGS_RS13725 | -
CTPS1: CTP Synthase (NH3) | ATP + Ammonium + UTP -> ADP + CTP + 2 H+ + phosphate | cytosol | 6.3.4.2 | WGS_RS10405 or (WGS_RS08130 or WP_000207680.1) | -
RNTR3: ribonucleoside-triphosphate reductase (CTP) | CTP + Reduced thioredoxin -> dCTP + H2O + Oxidized thioredoxin | cytosol | 1.17.4.2 | WGS_RS02640 | -
ADK8: adenylate kinase (dCTP) | AMP + dCTP <-> ADP + dCDP | cytosol | - | 1169366.3.354_17.peg | -
CYTK2: Cytidylate Kinase (dCMP) | ATP + dCMP <-> ADP + dCDP | cytosol | 2.7.4.13, 2.7.4.14, 2.7.4.25 | WGS_RS19305 or WP_000125016.1 | -
NDPK7: Nucleoside-Diphosphate Kinase (ATP:dCDP) | ATP + dCDP <-> ADP + dCTP | cytosol | 2.7.4.6 | WGS_RS11700 or WP_000963841.1 | -
DCTPD: dCTP deaminase | dCTP + H2O + H+ -> dUTP + Ammonium | cytosol | 3.5.4.13 | WP_001234767.1 or WGS_RS13725 | -
ADK11: adenylate kinase (dUTP) | AMP + dUTP <-> ADP + dUDP | cytosol | - | 1169366.3.354_17.peg | -
NDPK6: Nucleoside-Diphosphate Kinase (ATP:dUDP) | ATP + dUDP <-> ADP + dUTP | cytosol | 2.7.4.6 | WGS_RS11700 or WP_000963841.1 | -
URIDK3: ATP:dUMP Phosphotransferase | ATP + dUMP <-> ADP + dUDP | cytosol | 3.2.1.18 | WP_001295237.1 or WGS_RS05765 or WGS_RS03370 | -
CYTDK4: UTPcytidine 5-phosphotransferase | Cytidine + UTP -> CMP + H+ + UDP | cytosol | 2.7.1.48 | WGS_RS13720 or WP_001295424.1 or (WGS_RS10290 or WP_001350149.1) | -
NDPK2: Nucleoside-Diphosphate Kinase (ATP:UDP) | ATP + UDP <-> ADP + UTP | cytosol | 2.7.4.6 | 1169366.3.2386_16.peg | -
RNTR4: ribonucleoside-triphosphate reductase (UTP) | Reduced thioredoxin + UTP -> dUTP + H2O + Oxidized thioredoxin | cytosol | 1.17.4.2 | WGS_RS02640 | -
UTPATPT: Uridine triphosphate:AMP phosphotransferase | AMP + UTP <-> ADP + UDP | cytosol | 2.7.4.10 | 1169366.3.354_17.peg | -
RNDR3: Ribonucleoside-Diphosphate Reductase (CDP) | CDP + Reduced thioredoxin -> dCDP + H2O + Oxidized thioredoxin | cytosol | 1.17.4.1 | WGS_RS12920 or (WGS_RS10930 and WGS_RS10925 and WGS_RS10935) or WGS_RS12925 | -
DGK1: Deoxyguanylate Kinase (dGMP:ATP) | ATP + dGMP <-> ADP + dGDP | cytosol | 2.7.4.12, 2.7.4.13, 2.7.4.8 | (WGS_RS05765 or WGS_RS03370 or WP_001295237.1) or (WGS_RS03370 or WGS_RS05765 or WP_001295237.1) | -
ADK9: adenylate kinase (dGTP) | AMP + dGTP <-> ADP + dGDP | cytosol | - | 1169366.3.354_17.peg | -
NDPK5: Nucleoside-Diphosphate Kinase (ATP:dGDP) | ATP + dGDP <-> ADP + dGTP | cytosol | 2.7.4.6 | WGS_RS11700 or WP_000963841.1 | -
NTPTP1: Nucleoside triphosphate tripolyhydrolase | dGTP + H2O -> Deoxyguanosine + triphosphate(5-) | cytosol | 3.1.5.1 | WP_000057086.1 | -
ADK2: adenylate kinase (Inorganic triphosphate) | AMP + triphosphate(5-) <-> ADP + Diphosphate | cytosol | 2.7.4.3 | WGS_RS21370 or WP_001220233.1 | -
DURIK1: Deoxyuridine Kinase (ATP:Deoxyuridine) | ATP + Deoxyuridine -> ADP + dUMP + H+ | cytosol | 2.7.1.145, 2.7.1.21 | (WP_000068076.1 or WGS_RS17725) or WP_001173653.1 | -
TMDS: Thymidylate Synthase | dUMP + 5,10-Methylenetetrahydrofolate -> 7,8-Dihydrofolate + dTMP | cytosol | 2.1.1.45 | 1169366.3.2736_20.peg | -
DTMPK: DTMP Kinase | ATP + dTMP -> ADP + dTDP | cytosol | 2.7.4.12, 2.7.4.13, 2.7.4.9 | WGS_RS18415 or WP_001257002.1 | -
ADK10: adenylate kinase (dTTP) | AMP + dTTP <-> ADP + dTDP | cytosol | - | 1169366.3.354_17.peg | -
NDPK4: Nucleoside-Diphosphate Kinase (ATP:dTDP) | ATP + dTDP <-> ADP + dTTP | cytosol | 2.7.4.6 | WGS_RS11700 or WP_000963841.1 | -
DURIPP: Deoxyuridine Phosphorylase | Deoxyuridine + phosphate <-> 2-Deoxy-D-ribose 1-phosphate + uracil | cytosol | 2.4.2.1, 2.4.2.2, 2.4.2.3, 2.4.2.4 | WGS_RS01635 or (WP_000224879.1 or WP_000283878.1) | -
GTPDPDP: guanosine-5-triphosphate,3-diphosphate diphosphatase | Guanosine 3-diphosphate 5-triphosphate + H2O -> H+ + phosphate + Guanosine 3,5-bis(diphosphate) | cytosol | 3.6.1.40 | WGS_RS05140 or WP_001314257.1 | -
PPGPPDP: guanosine-3,5-bis(diphosphate) 3-diphosphatase | H2O + Guanosine 3,5-bis(diphosphate) -> GDP + Diphosphate | cytosol | 3.1.7.2 | WGS_RS05755 or WGS_RS10385 | -
INSH: Inosine hydrolase | H2O + Inosine -> Hypoxanthine + D-ribose | cytosol | 3.2.2.8 | WGS_RS01405 or WGS_RS13285 | -
NDPK1: Nucleoside-Diphosphate Kinase (ATP:GDP) | ATP + GDP <-> ADP + GTP | cytosol | 2.7.4.6 | WGS_RS11700 or WP_000963841.1 | -
NDPK10: Nucleoside-Diphosphate Kinase (ATP:DIDP) | ATP + dIDP <-> ADP + dITP(4-) | cytosol | 2.7.4.6 | WP_000963841.1 | -
NPPH: ATP:nucleoside-phosphate phosphotransferase | ATP + Nucleoside phosphate <-> ADP + Nucleoside diphosphate | cytosol | - | WGS_RS05765 or WGS_RS03370 or WP_001295237.1 | -
NTD6: 5-Nucleotidase (dAMP) | dAMP(2-) + H2O -> 2-deoxyadenosine + phosphate | cytosol | 3.1.3.5, 3.1.3.89 | WGS_RS04250 or WGS_RS04235 or WGS_RS04245 or WGS_RS21340 | -
DADA: Deoxyadenosine Deaminase | 2-deoxyadenosine + H2O + H+ -> Deoxyinosine + Ammonium | cytosol | 3.5.4.4 | WP_000567504.1 or WGS_RS16155 | -
NTD7: 5-Nucleotidase (AMP) | AMP + H2O -> Adenosine + phosphate | cytosol | 3.1.3.5 | WGS_RS21340 or WGS_RS04245 or WGS_RS04235 or WGS_RS04250 | -
ADNK1: Adenosine Kinase | Adenosine + ATP -> ADP + AMP + H+ | cytosol | 2.7.1.20, 2.7.1.74 | WP_001269520.1 or WGS_RS01040 | -
NTD8: 5-Nucleotidase (dGMP) | dGMP + H2O -> Deoxyguanosine + phosphate | cytosol | 3.1.3.5, 3.1.3.89 | WGS_RS04250 or WGS_RS04235 or WGS_RS04245 or WGS_RS21340 | -
PDE4: 3, 5-Cyclic-Nucleotide Phosphodiesterase | 3,5-cyclic GMP(1-) + H2O -> GMP + H+ | cytosol | 3.1.4.17, 3.1.4.35 | WGS_RS08890 | -
GK1: Guanylate Kinase (GMP:ATP) | ATP + GMP <-> ADP + GDP | cytosol | 2.7.4.8 | (WGS_RS03370 or WGS_RS05765 or WP_001295237.1) or (WP_001295237.1 or WGS_RS03370 or WGS_RS05765) | -
GK2: guanylate kinase (GMPdATP) | dATP + GMP <-> dADP + GDP | cytosol | 2.7.4.8 | WP_001295237.1 or WGS_RS03370 or WGS_RS05765 | -
ADK7: adenylate kinase (dATP) | AMP + dATP <-> ADP + dADP | cytosol | - | 1169366.3.354_17.peg | -
NDPK8: Nucleoside-Diphosphate Kinase (ATP:dADP) | ATP + dADP <-> ADP + dATP | cytosol | 2.7.4.6 | WGS_RS11700 or WP_000963841.1 | -
r0345: ATP:AMP Phosphotransferase Ec:2.7.4.11 | ATP + dAMP(2-) <-> ADP + dADP | cytosol | 2.7.4.11 | WGS_RS21370 or WP_001220233.1 | -
GMPR: GMP Reductase | GMP + 2 H+ + NADPH -> IMP + NADP+ + Ammonium | cytosol | 1.7.1.7 | 1169366.3.4610.peg | -
ADSS: Adenylosuccinate Synthase | L-aspartate + GTP + IMP -> N6-(1,2-Dicarboxyethyl)-AMP + GDP + 2 H+ + phosphate | cytosol | 6.3.4.4 | 1169366.3.4199.peg | -
IMPD: IMP Dehydrogenase | H2O + IMP + NAD+ -> H+ + NADH + Xanthosine 5-phosphate | cytosol | 1.1.1.205 | 1169366.3.2372_19.peg | -
GMPS2: GMP Synthase | ATP + L-glutamine + H2O + Xanthosine 5-phosphate -> AMP + L-glutamate + GMP + 2 H+ + Diphosphate | cytosol | 6.3.5.2 | 1169366.3.2373_17.peg | -
NTD9: 5-Nucleotidase (GMP) | GMP + H2O -> Guanosine + phosphate | cytosol | 3.1.3.5 | WGS_RS21340 or WGS_RS04250 or WGS_RS04245 or WGS_RS04235 | -
GNNUC: Guanosine ribohydrolase | Guanosine + H2O -> Guanine + D-ribose | cytosol | 3.2.2.1 | WGS_RS01405 or WGS_RS13285 | -
GSNK: guanosine kinase | ATP + Guanosine -> ADP + GMP + H+ | cytosol | 2.7.1.73 | WGS_RS21355 | -
r1384: Guanosine Aminohydrolase | Guanosine + H2O + H+ <-> Ammonium + xanthosine | cytosol | 3.5.4.15 | WGS_RS13930 | -
XTSNH: Xanthosine hydrolase | H2O + xanthosine -> D-ribose + Xanthine | cytosol | 3.2.2.8 | WGS_RS13285 or WGS_RS01405 | -
NTD10: 5-Nucleotidase (XMP) | H2O + Xanthosine 5-phosphate -> phosphate + xanthosine | cytosol | 3.1.3.5 | WGS_RS21340 or WGS_RS04250 or WGS_RS04245 or WGS_RS04235 | -
RNDR1: Ribonucleoside-Diphosphate Reductase (ADP) | ADP + Reduced thioredoxin -> dADP + H2O + Oxidized thioredoxin | cytosol | 1.17.4.1 | WGS_RS12920 or (WGS_RS10935 and WGS_RS10925 and WGS_RS10930) or WGS_RS12925 | -
RNDR2: Ribonucleoside-Diphosphate Reductase (GDP) | GDP + Reduced thioredoxin -> dGDP + H2O + Oxidized thioredoxin | cytosol | 1.17.4.1 | WGS_RS12920 or (WGS_RS10930 and WGS_RS10935 and WGS_RS10925) or WGS_RS12925 | -
RNDR4: Ribonucleoside-Diphosphate Reductase (UDP) | Reduced thioredoxin + UDP -> dUDP + H2O + Oxidized thioredoxin | cytosol | 1.17.4.1 | WGS_RS12920 or (WGS_RS10925 and WGS_RS10935 and WGS_RS10930) or WGS_RS12925 | -
RNTR1: ribonucleoside-triphosphate reductase (ATP) | ATP + Reduced thioredoxin -> dATP + H2O + Oxidized thioredoxin | cytosol | 1.17.4.2 | WGS_RS02640 | -
RNTR2: ribonucleoside-triphosphate reductase (GTP) | GTP + Reduced thioredoxin -> dGTP + H2O + Oxidized thioredoxin | cytosol | 1.17.4.2 | WGS_RS02640 | -
SADT: Sulfate Adenylyltransferase | ATP + H+ + sulfate -> 5-adenylyl sulfate(2-) + Diphosphate | cytosol | 2.7.7.4 | 1169366.3.2632_9.peg or 1169366.3.2633_10.peg | -
ADSK: Adenylyl-Sulfate Kinase | 5-adenylyl sulfate(2-) + ATP -> ADP + H+ + Phosphoadenosine phosphosulfate | cytosol | 2.7.1.25 | 1169366.3.2631.peg | -
TMDK1: Thymidine Kinase (ATP:Thymidine) | ATP + Thymidine -> ADP + dTMP + H+ | cytosol | 2.7.1.145, 2.7.1.21 | (WP_000068076.1 or WGS_RS17725) or WP_001173653.1 | -
UMPK: UMP Kinase | ATP + UMP <-> ADP + UDP | cytosol | 2.7.4.14, 2.7.4.22, 2.7.4.4 | (WP_001220233.1 or WGS_RS21370) or (WGS_RS05765 or WGS_RS03370 or WP_001295237.1) | -
CYTDK3: ITPcytidine 5-phosphotransferase | Cytidine + ITP(3-) -> CMP + H+ + IDP(3-) | cytosol | 2.7.4.14 | (WGS_RS19305 or WP_000125016.1) or (WP_001350149.1 or WGS_RS10290) | -
NDPK9: Nucleoside-Diphosphate Kinase (ATP:IDP) | ATP + IDP(3-) <-> ADP + ITP(3-) | cytosol | 2.7.4.6 | WGS_RS11700 or WP_000963841.1 | -

Genes: WGS_RS02740, WP_001065685.1, WGS_RS05630, 1169366.3.354_17.peg, WGS_RS21370, WP_001220233.1, WP_000281691.1, WGS_RS05000, WGS_RS08780, WP_001269520.1, WGS_RS01040, WGS_RS08880, WP_000917117.1, 1169366.3.2631.peg, 1169366.3.4199.peg, WP_001060232.1, WGS_RS14275, WGS_RS01295, WGS_RS02735, WGS_RS08890, WGS_RS10405, WGS_RS08130, WP_000207680.1, WGS_RS13720, WP_001295424.1, WP_001350149.1, WGS_RS10290, WGS_RS19305, WP_000125016.1, WP_000567504.1, WGS_RS16155, WP_001234767.1, WGS_RS13725, WGS_RS05765, WGS_RS03370, WP_001295237.1, WGS_RS18415, WP_001257002.1, WP_000068076.1, WGS_RS17725, WP_001173653.1, WGS_RS01635, WP_000224879.1, WP_000283878.1, 1169366.3.4610.peg, 1169366.3.2373_17.peg, WGS_RS01405, WGS_RS13285, WGS_RS21355, WGS_RS05140, WP_001314257.1, WGS_RS09935, WGS_RS09930, WGS_RS09925, 1169366.3.2372_19.peg, WGS_RS11700, WP_000963841.1, 1169366.3.2386_16.peg, WGS_RS21340, WGS_RS04250, WGS_RS04245, WGS_RS04235, WP_000057086.1, WGS_RS05755, WGS_RS10385, WGS_RS12170, WGS_RS12920, WGS_RS10935, WGS_RS10925, WGS_RS10930, WGS_RS12925, WGS_RS02640, 1169366.3.2632_9.peg, 1169366.3.2633_10.peg, 1169366.3.2736_20.peg, WGS_RS13930